A KEGG organism pathway
Organism: Aeropyrum pernix (Prokaryotes > Archaea > Thermoproteota > Aeropyrum)
Projected from a reference pathway through KEGG orthologs, so not all of it need apply to this organism.

[Reactions]
- Nitrate => Nitrite. Nitrite + Acceptor + H2O <=> Nitrate + Reduced acceptor (R00798, EC 1.7.99.-). Catalysed by nitrate reductase / nitrite oxidoreductase, alpha subunit: narG (APE_1288.1); nitrate reductase / nitrite oxidoreductase, beta subunit: narH (APE_1294.1).
- Nitrate => Nitrite. Nitrate + Hydroquinone <=> Nitrite + Quinone + H2O (R09497, EC 1.7.5.1). Catalysed by nitrate reductase / nitrite oxidoreductase, alpha subunit: narG; nitrate reductase / nitrite oxidoreductase, beta subunit: narH.

The pathway described above: Nitrogen cycle - Aeropyrum pernix
KEGG pathway ape01310
Class: Pathway map
